Transport, extracellular in Saccharomyces cerevisiae S288C
Subsystem of lgmncmodiMM904_NADcorrected_1127_MTHFDi (tlawrence3/Tasmanian-Devil), a genome-scale metabolic model of Saccharomyces cerevisiae S288C. It holds 67 reactions and 56 genes.
The model file names no subsystems; reactions are grouped by the subsystem or pathway that their identifiers have in BiGG, VMH, KEGG or MetaCyc, so a group may be only a fragment of its pathway.

1. 2 hydroxybutyrate cotransport with proton (2HBt2)
   2_Hydroxybutyrate [extracellular space] <-> 2_Hydroxybutyrate [cytosol]

2. 2 Methylbutanal transport  extracellular (2MBALDt)
   2_methylbutyraldehyde [cytosol] <-> 2_methylbutyraldehyde [extracellular space]

3. 2 methyl 1 butanol transport  extracellular (2MBTOHt)
   2 methyl 1 butanol [cytosol] <-> 2 methyl 1 butanol [extracellular space]

4. 2 methylpropanal transport  extracellular (2MPPALt)
   2_methylpropanal [cytosol] <-> 2_methylpropanal [extracellular space]

5. 2 Isopropylmalate transport  diffusion (3C3HMPt)
   3 Carboxy 3 hydroxy 4 methylpentanoate [cytosol] <-> 3 Carboxy 3 hydroxy 4 methylpentanoate [extracellular space]

6. 3 methylbutanal transport  extracellular (3MBALDt)
   3_Methylbutanal [cytosol] <-> 3_Methylbutanal [extracellular space]

7. 3mop reversible trasport (3MOPt)
   S 3 Methyl 2 oxopentanoate [extracellular space] <-> S 3 Methyl 2 oxopentanoate [cytosol]

8. 4 aminobutyrate reversible transport in via proton symport (ABUTt2r)
   4_Aminobutanoate [extracellular space] <-> 4_Aminobutanoate [cytosol]
   Genes: PUT4 [YOR348C] or UGA4 [YDL210W]

9. Acetaldehyde reversible transport (ACALDt)
   Acetaldehyde [extracellular space] <-> Acetaldehyde [cytosol]

10. Acetic ester transport  extracellular (ACESt)
   Acetic_ester [cytosol] -> Acetic_ester [extracellular space]

11. Acetate reversible transport via proton symport (ACt2r)
   Acetate [extracellular space] <-> Acetate [cytosol]
   Genes: BPH1 [YCR032W]

12. Acetate transporter (ACtr)
   Acetate [extracellular space] <-> Acetate [cytosol]
   Genes: ADY2 [YCR010C]

13. Adenine transport in via proton symport (ADEt2)
   Adenine [extracellular space] -> Adenine [cytosol]
   Genes: FCY2 [YER056C] or FCY21 [YER060W] or FCY22 [YER060W-A] or TPN1 [YGL186C]

14. L alanine reversible transport via proton symport (ALAt2r)
   L_Alanine [extracellular space] <-> L_Alanine [cytosol]
   Genes: GAP1 [YKR039W] or DIP5 [YPL265W]

15. S adenosyl L methionine transport in via proton symport (AMETt2)
   S Adenosyl L methionine [extracellular space] -> S Adenosyl L methionine [cytosol]
   Genes: SAM3 [YPL274W]

16. L arganine reversible transport via proton symport (ARGt2r)
   L_Arginine [extracellular space] <-> L_Arginine [cytosol]
   Genes: GAP1 [YKR039W] or CAN1 [YEL063C] or ALP1 [YNL270C]

17. Choline transport via proton symport (CHLt2)
   Choline [extracellular space] -> Choline [cytosol]
   Genes: HNM1 [YGL077C]

18. Citrate reversible transport via symport (CITt2r)
   Citrate [extracellular space] <-> Citrate [cytosol]

19. CO2 transporter via diffusion (CO2t)
   CO2 [extracellular space] <-> CO2 [cytosol]

20. L cysteine reversible transport via proton symport (CYSt2r)
   L_Cysteine [extracellular space] <-> L_Cysteine [cytosol]
   Genes: GAP1 [YKR039W] or GNP1 [YDR508C] or BAP3 [YDR046C]

21. D lactate transport via proton symport (D_LACt2)
   D_Lactate [extracellular space] <-> D_Lactate [cytosol]
   Genes: JEN1 [YKL217W]

22. Ethanol reversible transport (ETOHt)
   Ethanol [extracellular space] <-> Ethanol [cytosol]

23. Formate transport via diffusion (FORt)
   Formate [extracellular space] <-> Formate [cytosol]

24. D glucosamine 6 phosphate reversible uniport (GAM6Pt)
   D Glucosamine 6 phosphate [extracellular space] <-> D Glucosamine 6 phosphate [cytosol]

25. Glycoaldehydye reversible transport (GCALDt)
   Glycolaldehyde [extracellular space] <-> Glycolaldehyde [cytosol]

26. Glucose transport  uniport (GLCt1)
   D_Glucose [extracellular space] -> D_Glucose [cytosol]
   Genes: HXT4 [YHR092C] or GAL2 [YLR081W] or HXT11 [YOL156W] or STL1 [YDR536W] or HXT1 [YHR094C] or HXT13 [YEL069C] or HXT15 [YDL245C] or HXT16 [YJR158W] or HXT10 [YFL011W] or HXT17 [YNR072W] or HXT2 [YMR011W] or HXT3 [YDR345C] or HXT5 [YHR096C] or HXT6 [YDR343C] or HXT7 [YDR342C] or HXT8 [YJL214W] or HXT9 [YJL219W]

27. L glutamine reversible transport via proton symport (GLNt2r)
   L_Glutamine [extracellular space] <-> L_Glutamine [cytosol]
   Genes: GAP1 [YKR039W] or AGP1 [YCL025C] or GNP1 [YDR508C] or DIP5 [YPL265W]

28. Glyoxylate transport (GLXt)
   Glyoxylate [cytosol] <-> Glyoxylate [extracellular space]

29. Glycine reversible transport via proton symport (GLYt2r)
   Glycine [extracellular space] <-> Glycine [cytosol]
   Genes: GAP1 [YKR039W] or DIP5 [YPL265W]

30. Guanosine transport in via proton symport (GSNt2)
   Guanosine [extracellular space] -> Guanosine [cytosol]

31. Oxidized glutathione irreversible uniport (GTHOXti)
   Oxidized_glutathione [extracellular space] -> Oxidized_glutathione [cytosol]

32. Guanine reversible transport via proton symport (GUAt2r)
   Guanine [extracellular space] <-> Guanine [cytosol]
   Genes: FCY2 [YER056C] or FCY21 [YER060W] or FCY22 [YER060W-A] or TPN1 [YGL186C]

33. Hypoxanthine reversible transport via proton symport (HXANt2r)
   Hypoxanthine [extracellular space] <-> Hypoxanthine [cytosol]

34. Isoamyl acetate transport  extracellular (IAMACt)
   isoamyl_acetate [cytosol] -> isoamyl_acetate [extracellular space]

35. Isoamyl alcohol transport  extracellular (IAMOHt)
   Isoamyl_alcohol [cytosol] <-> Isoamyl_alcohol [extracellular space]

36. Isobutyl acetate transport  extracellular (IBUTACt)
   isobutyl_acetate [cytosol] -> isobutyl_acetate [extracellular space]

37. Isobutyl alcohol transport  extracellular (IBUTOHt)
   isobutyl_alcohol [cytosol] <-> isobutyl_alcohol [extracellular space]

38. L lysine reversible transport via proton symport (LYSt2r)
   L_Lysine [extracellular space] <-> L_Lysine [cytosol]
   Genes: LYP1 [YNL268W] or GAP1 [YKR039W]

39. L lactate reversible transport via proton symport (L_LACt2r)
   L_Lactate [extracellular space] <-> L_Lactate [cytosol]
   Genes: JEN1 [YKL217W]

40. Maltose transport in via proton symport (MALTt2)
   Maltose [extracellular space] -> Maltose [cytosol]
   Genes: MAL11 [YGR289C] or MAL31 [YBR298C] or MPH2 [YDL247W] or MPH3 [YJR160C]

41. L methionine reversible transport via proton symport (METt2r)
   L_Methionine [extracellular space] <-> L_Methionine [cytosol]
   Genes: GAP1 [YKR039W] or GNP1 [YDR508C] or MUP1 [YGR055W] or MUP3 [YHL036W]

42. Nicotinic acid transport (NACt)
   Nicotinate [extracellular space] <-> Nicotinate [cytosol]
   Genes: TNA1 [YGR260W]

43. NADP transporter (NADPt)
   Nicotinamide adenine dinucleotide phosphate [cytosol] <-> Nicotinamide adenine dinucleotide phosphate [extracellular space]

44. N N bisformyl dityrosine transport  extracellular (NFORTYRt)
   N N bisformyl dityrosine [cytosol] -> N N bisformyl dityrosine [extracellular space]
   Genes: DTR1 [YBR180W]

45. Oxaloacetate transport (OAAt), EC 5.3.2.2
   Oxaloacetate [cytosol] <-> Oxaloacetate [extracellular space]

46. Orntithine reversible transport in via proton symport (ORNt2r)
   Ornithine [extracellular space] <-> Ornithine [cytosol]
   Genes: GAP1 [YKR039W] or CAN1 [YEL063C]

47. Phenylacetaldehyde transport  extracellular (PACALDt)
   Phenylacetaldehyde [cytosol] <-> Phenylacetaldehyde [extracellular space]

48. PAP reversible uniport (PAPt)
   Adenosine 3 5 bisphosphate [extracellular space] <-> Adenosine 3 5 bisphosphate [cytosol]

49. Phenethyl acetate transport  extracellular (PHEACt)
   Phenethyl_acetate [cytosol] -> Phenethyl_acetate [extracellular space]

50. Pantothenate reversible transport via proton symport (PNTOt2)
   R Pantothenate [extracellular space] <-> R Pantothenate [cytosol]
   Genes: FEN2 [YCR028C]

51. L proline reversible transport via proton symport (PROt2r)
   L_Proline [extracellular space] <-> L_Proline [cytosol]
   Genes: GAP1 [YKR039W] or PUT4 [YOR348C]

52. D sorbitol transport via passive diffusion (SBT_Dt)
   D_Sorbitol [extracellular space] <-> D_Sorbitol [cytosol]

53. Succinate transport via proton symport (SUCCt2r)
   Succinate [extracellular space] <-> Succinate [cytosol]

54. Thiamine transport in via proton symport (THMt2)
   Thiamin [extracellular space] -> Thiamin [cytosol]
   Genes: THI7 [YLR237W] or NRT1 [YOR071C] or THI72 [YOR192C]

55. Thymine reversible transport via proton antiport (THYMt3r)
   Thymine [cytosol] <-> Thymine [extracellular space]

56. Trehalose transport in via proton symporter (TREt2)
   Trehalose [extracellular space] -> Trehalose [cytosol]

57. Fatty acid transport (TTDCAtr)
   tetradecanoate n C140 [extracellular space] <-> tetradecanoate n C140 [cytosol]

58. Urea reversible transport via proton symport  2 H (UREA2t2)
   Urea [extracellular space] <-> Urea [cytosol]
   Genes: DUR3 [YHL016C]

59. Uridine transport in via proton symport (URIt2)
   Uridine [extracellular space] -> Uridine [cytosol]
   Genes: FUI1 [YBL042C] or FUN26 [YAL022C]

60. Xanthosine transport in via proton symport (XTSNt2)
   Xanthosine [extracellular space] -> Xanthosine [cytosol]

61. Zymosterol reversible transport (ZYMSTt)
   zymosterol [extracellular space] <-> zymosterol [cytosol]
   Genes: PDR11 [YIL013C] or AUS1 [YOR011W]

62. Alpha ketoglutaratemalate transporter (AKGMAL)
   2_Oxoglutarate [cytosol] + L_Malate [extracellular space] <-> 2_Oxoglutarate [extracellular space] + L_Malate [cytosol]

63. 2 oxoglutarate reversible transport via symport (AKGt2r)
   2_Oxoglutarate [extracellular space] <-> 2_Oxoglutarate [cytosol]

64. Glycerol transport via channel (GLYCt)
   Glycerol [cytosol] <-> Glycerol [extracellular space]
   Genes: FPS1 [YLL043W]

65. Glycerol transport via symport (GLYCt2)
   Glycerol [extracellular space] -> Glycerol [cytosol]
   Genes: GUP1 [YGL084C] or GUP2 [YPL189W]

66. Pyruvate exchange  diffusion (PYRt)
   Pyruvate [cytosol] -> Pyruvate [extracellular space]

67. Pyruvate transport in via proton symport (PYRt2)
   Pyruvate [extracellular space] -> Pyruvate [cytosol]
   Genes: JEN1 [YKL217W]